Cell Envelope Biosynthesis in an organism or community that the file does not name
Subsystem of 978_or_mb1_mdr_rdr_dp_mb2_lib_bz_fix (JorgeAEP/JorgeEspejel_MasterThesis), a genome-scale metabolic model of an organism or community that the file does not name. It holds 53 reactions and 35 genes.
The model file names no subsystems; reactions are grouped by the subsystem or pathway that their identifiers have in BiGG, VMH, KEGG or MetaCyc, so a group may be only a fragment of its pathway.

reaction | equation | compartment | EC | gene rule | PMID
D-alanine-D-alanine ligase (reversible) | 2 D-Alanine + ATP <-> ADP + D-Alanyl-D-alanine + H+ + Phosphate | cytosol | 6.3.2.4 | JMOCGI_04347 or JMOCGI_04349 | -
UDP-N-acetylmuramoyl-L-alanyl-D-glutamyl-meso-2,6-diaminopimeloyl-D-alanyl-D-alanine synthetase | D-Alanyl-D-alanine + ATP + UDP-N-acetylmuramoyl-L-alanyl-D-gamma-glutamyl-meso-2,6-diaminopimelate -> ADP + H+ + Phosphate + UDP-N-acetylmuramoyl-L-alanyl-D-glutamyl-meso-2,6-diaminopimeloyl-D-alanyl-D-alanine | cytosol | 6.3.2.10 | JMOCGI_02483 | -
Phospho-N-acetylmuramoyl-pentapeptide-transferase (meso-2,6-diaminopimelate) | Undecaprenyl phosphate + UDP-N-acetylmuramoyl-L-alanyl-D-glutamyl-meso-2,6-diaminopimeloyl-D-alanyl-D-alanine -> Undecaprenyl-diphospho-N-acetylmuramoyl-L-alanyl-D-glutamyl-meso-2,6-diaminopimeloyl-D-alanyl-D-alanine + UMP | cytosol | 2.7.8.13 | JMOCGI_04620 | -
UDP-N-acetylglucosamine-N-acetylmuramyl-(pentapeptide)pyrophosphoryl-undecaprenol N-acetylglucosamine transferase | UDP-N-acetyl-D-glucosamine + Undecaprenyl-diphospho-N-acetylmuramoyl-L-alanyl-D-glutamyl-meso-2,6-diaminopimeloyl-D-alanyl-D-alanine -> H+ + Undecaprenyl-diphospho-N-acetylmuramoyl-(N-acetylglucosamine)-L-ala-D-glu-meso-2,6-diaminopimeloyl-D-ala-D-ala + UDP | cytosol | 2.4.1.227 | JMOCGI_04623 | -
Fatty-acid-CoA ligase (decanoate transport via vectoral Co-A coupling) | ATP [cytosol] + CoA [cytosol] + Decanoate (n-C10:0) [periplasm] + H+ [periplasm] -> AMP [cytosol] + Decanoyl-CoA (n-C10:0CoA) [cytosol] + H+ [cytosol] + Diphosphate [cytosol] | several | - | JMOCGI_01645 | -
Fatty-acid-CoA thioesterase (decanoate) | Decanoyl-CoA (n-C10:0CoA) + H2O -> CoA + Decanoate (n-C10:0) + H+ | cytosol | 3.1.2.2 | JMOCGI_01927 or JMOCGI_04801 | -
Fatty-acid-CoA ligase (dodecanoate transport via vectoral Co-A coupling) | ATP [cytosol] + CoA [cytosol] + Dodecanoate (n-C12:0) [periplasm] + H+ [periplasm] -> AMP [cytosol] + Dodecanoyl-CoA (n-C12:0CoA) [cytosol] + H+ [cytosol] + Diphosphate [cytosol] | several | - | JMOCGI_01645 | -
Fatty-acid-CoA thioesterase (dodecanoate) | Dodecanoyl-CoA (n-C12:0CoA) + H2O -> CoA + Dodecanoate (n-C12:0) + H+ | cytosol | 3.1.2.2 | JMOCGI_01927 or JMOCGI_04801 | -
Acyl-[acyl-carrier-protein] synthetase  (n-C12:0) | Acyl carrier protein + ATP + Dodecanoate (n-C12:0) -> AMP + Dodecanoyl-ACP (n-C12:0ACP) + Diphosphate | cytosol | 6.2.1. | JMOCGI_00744 or JMOCGI_03749 | -
Fatty-acyl-ACP hydrolase | Dodecanoyl-ACP (n-C12:0ACP) + H2O -> Acyl carrier protein + Dodecanoate (n-C12:0) + H+ | cytosol | 3.1.2.21 | JMOCGI_04804 | -
Acyl-[acyl-carrier-protein] synthetase (n-C14:0) | Acyl carrier protein + ATP + Tetradecanoate (n-C14:0) -> AMP + Myristoyl-ACP (n-C14:0ACP) + Diphosphate | cytosol | 6.2.1.20 | JMOCGI_00744 or JMOCGI_03749 | -
Fatty-acyl-ACP hydrolase | H2O + Myristoyl-ACP (n-C14:0ACP) -> Acyl carrier protein + H+ + Tetradecanoate (n-C14:0) | cytosol | 3.1.2.14 | JMOCGI_04804 | -
Acyl-[acyl-carrier-protein] synthetase  (n-C14:1) | Acyl carrier protein + ATP + Tetradecenoate (n-C14:1) -> AMP + Diphosphate + Cis-tetradec-7-enoyl-[acyl-carrier protein] (n-C14:1) | cytosol | 6.2.1.20 | JMOCGI_00744 or JMOCGI_03749 | -
Fatty-acyl-ACP hydrolase | H2O + Cis-tetradec-7-enoyl-[acyl-carrier protein] (n-C14:1) -> Acyl carrier protein + H+ + Tetradecenoate (n-C14:1) | cytosol | 3.1.2.14 | JMOCGI_04804 | -
Acyl-[acyl-carrier-protein] synthetase  (n-C16:0) | Acyl carrier protein + ATP + Hexadecanoate (n-C16:0) -> AMP + Palmitoyl-ACP (n-C16:0ACP) + Diphosphate | cytosol | 6.2.1.20 | JMOCGI_00744 or JMOCGI_03749 | -
Fatty-acyl-ACP hydrolase | H2O + Palmitoyl-ACP (n-C16:0ACP) -> Acyl carrier protein + H+ + Hexadecanoate (n-C16:0) | cytosol | 3.1.2.14 | JMOCGI_04804 | -
Acyl-[acyl-carrier-protein] synthetase  (n-C16:1) | Acyl carrier protein + ATP + Hexadecenoate (n-C16:1) -> AMP + Cis-hexadec-9-enoyl-[acyl-carrier protein] (n-C16:1) + Diphosphate | cytosol | - | JMOCGI_00744 or JMOCGI_03749 | -
Fatty-acyl-ACP hydrolase | H2O + Cis-hexadec-9-enoyl-[acyl-carrier protein] (n-C16:1) -> Acyl carrier protein + H+ + Hexadecenoate (n-C16:1) | cytosol | 3.1.2.14 | JMOCGI_04804 | -
Acyl-[acyl-carrier-protein] synthetase  (n-C18:1) | Acyl carrier protein + ATP + Octadecenoate (n-C18:1) -> AMP + Cis-octadec-11-enoyl-[acyl-carrier protein] (n-C18:1) + Diphosphate | cytosol | - | JMOCGI_00744 or JMOCGI_03749 | -
Acyl-[acyl-carrier-protein] synthetase  (n-C18:0) | Acyl carrier protein + ATP + Octadecanoate (n-C18:0) -> AMP + Octadecanoyl-ACP (n-C18:0ACP) + Diphosphate | cytosol | 6.2.1.20 | JMOCGI_00744 or JMOCGI_03749 | -
Acyl-[acyl-carrier-protein] synthetase  (n-C8:0) | Acyl carrier protein + ATP + Octanoate (n-C8:0) -> AMP + Octanoyl-ACP (n-C8:0ACP) + Diphosphate | cytosol | 6.2.1. | JMOCGI_00744 or JMOCGI_03749 | -
Fatty-acyl-ACP hydrolase | H2O + Octanoyl-ACP (n-C8:0ACP) -> Acyl carrier protein + H+ + Octanoate (n-C8:0) | cytosol | 3.1.2.21 | JMOCGI_03921 | -
Fatty-acid-CoA ligase (tetradecanoate transport via vectoral Co-A coupling) | ATP [cytosol] + CoA [cytosol] + H+ [periplasm] + Tetradecanoate (n-C14:0) [periplasm] -> AMP [cytosol] + H+ [cytosol] + Diphosphate [cytosol] + Tetradecanoyl-CoA (n-C14:0CoA) [cytosol] | several | - | JMOCGI_01645 | -
Fatty-acid-CoA thioesterase (tetradecanoate) | H2O + Tetradecanoyl-CoA (n-C14:0CoA) -> CoA + H+ + Tetradecanoate (n-C14:0) | cytosol | 3.1.2.2 | JMOCGI_01375 or JMOCGI_01927 or JMOCGI_04800 or JMOCGI_04801 | -
Fatty-acid-CoA ligase (tetradecenoate transport via vectoral Co-A coupling) | ATP [cytosol] + CoA [cytosol] + H+ [periplasm] + Tetradecenoate (n-C14:1) [periplasm] -> AMP [cytosol] + H+ [cytosol] + Diphosphate [cytosol] + Tetradecenoyl-CoA (n-C14:1CoA) [cytosol] | several | - | JMOCGI_01645 | -
Fatty-acid-CoA thioesterase (tetradecenoate) | H2O + Tetradecenoyl-CoA (n-C14:1CoA) -> CoA + H+ + Tetradecenoate (n-C14:1) | cytosol | - | JMOCGI_01927 or JMOCGI_04801 | -
Fatty-acid-CoA ligase (hexadecanoate transport via vectoral Co-A coupling) | ATP [cytosol] + CoA [cytosol] + H+ [periplasm] + Hexadecanoate (n-C16:0) [periplasm] -> AMP [cytosol] + H+ [cytosol] + Palmitoyl-CoA (n-C16:0CoA) [cytosol] + Diphosphate [cytosol] | several | - | JMOCGI_01645 | -
Fatty-acid-CoA thioesterase (hexadecanoate) | H2O + Palmitoyl-CoA (n-C16:0CoA) -> CoA + H+ + Hexadecanoate (n-C16:0) | cytosol | 3.1.2.2, 3.1.2.22 | JMOCGI_01375 or JMOCGI_01927 or JMOCGI_04800 or JMOCGI_04801 | -
Fatty-acid-CoA ligase (hexadecenoate transport via vectoral Co-A coupling) | ATP [cytosol] + CoA [cytosol] + H+ [periplasm] + Hexadecenoate (n-C16:1) [periplasm] -> AMP [cytosol] + H+ [cytosol] + Hexadecenoyl-CoA (n-C16:1CoA) [cytosol] + Diphosphate [cytosol] | several | - | JMOCGI_01645 | -
Fatty-acid-CoA thioesterase (hexadecenoate) | H2O + Hexadecenoyl-CoA (n-C16:1CoA) -> CoA + H+ + Hexadecenoate (n-C16:1) | cytosol | - | JMOCGI_01375 or JMOCGI_01927 or JMOCGI_04801 | -
Fatty-acid-CoA ligase (octadecanoate transport via vectoral Co-A coupling) | ATP [cytosol] + CoA [cytosol] + H+ [periplasm] + Octadecanoate (n-C18:0) [periplasm] -> AMP [cytosol] + H+ [cytosol] + Diphosphate [cytosol] + Stearoyl-CoA (n-C18:0CoA) [cytosol] | several | - | JMOCGI_01645 | -
Fatty-acid-CoA thioesterase (octadecanoate) | H2O + Stearoyl-CoA (n-C18:0CoA) -> CoA + H+ + Octadecanoate (n-C18:0) | cytosol | 3.1.2.2 | JMOCGI_01927 or JMOCGI_04800 or JMOCGI_04801 | -
Fatty-acid-CoA ligase (octadecenoate transport via vectoral Co-A coupling) | ATP [cytosol] + CoA [cytosol] + H+ [periplasm] + Octadecenoate (n-C18:1) [periplasm] -> AMP [cytosol] + H+ [cytosol] + Octadecenoyl-CoA (n-C18:1CoA) [cytosol] + Diphosphate [cytosol] | several | - | JMOCGI_01645 | -
Fatty-acid-CoA thioesterase (octadecenoate) | H2O + Octadecenoyl-CoA (n-C18:1CoA) -> CoA + H+ + Octadecenoate (n-C18:1) | cytosol | - | JMOCGI_01927 or JMOCGI_04801 | -
Fatty-acid-CoA ligase (hexanoate transport via vectoral Co-A coupling) | ATP [cytosol] + CoA [cytosol] + H+ [periplasm] + Hexanoate (n-C6:0) [periplasm] -> AMP [cytosol] + H+ [cytosol] + Hexanoyl-CoA (n-C6:0CoA) [cytosol] + Diphosphate [cytosol] | several | - | JMOCGI_01645 | -
Fatty-acid-CoA thioesterase (hexanoate) | H2O + Hexanoyl-CoA (n-C6:0CoA) -> CoA + H+ + Hexanoate (n-C6:0) | cytosol | - | JMOCGI_01927 or JMOCGI_04801 | -
Fatty-acid-CoA ligase (octanoate transport via vectoral Co-A coupling) | ATP [cytosol] + CoA [cytosol] + H+ [periplasm] + Octanoate (n-C8:0) [periplasm] -> AMP [cytosol] + H+ [cytosol] + Octanoyl-CoA (n-C8:0CoA) [cytosol] + Diphosphate [cytosol] | several | - | JMOCGI_01645 | -
Fatty-acid-CoA thioesterase (octanoate) | H2O + Octanoyl-CoA (n-C8:0CoA) -> CoA + H+ + Octanoate (n-C8:0) | cytosol | - | JMOCGI_01927 or JMOCGI_04801 | -
Glucosamine-1-phosphate N-acetyltransferase | Acetyl-CoA + D-Glucosamine 1-phosphate -> N-Acetyl-D-glucosamine 1-phosphate + CoA + H+ | cytosol | 2.3.1.157, 2.3.1.4 | - | -
UDP-N-acetylglucosamine diphosphorylase | N-Acetyl-D-glucosamine 1-phosphate + H+ + UTP -> Diphosphate + UDP-N-acetyl-D-glucosamine | cytosol | 2.7.7.23 | JMOCGI_03830 | -
UDP-N-acetylglucosamine 2-epimerase | UDP-N-acetyl-D-glucosamine <-> UDP-N-acetyl-D-mannosamine | cytosol | 5.1.3.14 | - | -
UDP-N-acetylglucosamine 1-carboxyvinyltransferase | Phosphoenolpyruvate + UDP-N-acetyl-D-glucosamine -> Phosphate + UDP-N-acetyl-3-O-(1-carboxyvinyl)-D-glucosamine | cytosol | 2.5.1.7 | JMOCGI_00137 | -
UDP-N-acetylenolpyruvoylglucosamine reductase | H+ + NADPH + UDP-N-acetyl-3-O-(1-carboxyvinyl)-D-glucosamine -> NADP+ + UDP-N-acetylmuramate | cytosol | 1.3.1.98 | JMOCGI_03494 or JMOCGI_03531 | -
UDP-N-acetylmuramoyl-L-alanine synthetase | L-Alanine + ATP + UDP-N-acetylmuramate -> ADP + H+ + Phosphate + UDP-N-acetylmuramoyl-L-alanine | cytosol | 6.3.2.8 | JMOCGI_04624 | -
UDP-N-acetylmuramoyl-L-alanyl-D-glutamate synthetase | ATP + D-Glutamate + UDP-N-acetylmuramoyl-L-alanine -> ADP + H+ + Phosphate + UDP-N-acetylmuramoyl-L-alanyl-D-glutamate | cytosol | 6.3.2.9 | JMOCGI_02119 or JMOCGI_04621 | -
UDP-N-acetylmuramoyl-L-alanyl-D-glutamyl-meso-2,6-diaminopimelate synthetase | Meso-2,6-Diaminoheptanedioate + ATP + UDP-N-acetylmuramoyl-L-alanyl-D-glutamate -> ADP + H+ + Phosphate + UDP-N-acetylmuramoyl-L-alanyl-D-gamma-glutamyl-meso-2,6-diaminopimelate | cytosol | 6.3.2.13 | JMOCGI_04619 | -
UTP-glucose-1-phosphate uridylyltransferase (irreversible) | D-Glucose 1-phosphate + H+ + UTP -> Diphosphate + UDPglucose | cytosol | 2.7.7.64, 2.7.7.9 | JMOCGI_03625 | -
GDP-mannose mannosyl hydrolase | GDP-D-mannose + H2O -> GDP + H+ + D-Mannose | cytosol | - | - | -
Glutamine-fructose-6-phosphate transaminase | D-Fructose 6-phosphate + L-Glutamine -> D-Glucosamine 6-phosphate + L-Glutamate | cytosol | 2.6.1.16 | JMOCGI_01635 or JMOCGI_02522 or JMOCGI_04718 | -
Phosphoglucosamine mutase | D-Glucosamine 1-phosphate <-> D-Glucosamine 6-phosphate | cytosol | 5.4.2.10 | JMOCGI_01639 | -
Glutamate racemase | D-Glutamate <-> L-Glutamate | cytosol | 5.1.1.3 | JMOCGI_00119 | -
Myo-inositol 1-phosphatase | H2O + 1D-myo-Inositol 1-phosphate -> Myo-Inositol + Phosphate | cytosol | 3.1.3.25 | JMOCGI_00115 or JMOCGI_01063 or JMOCGI_01537 or JMOCGI_02962 or JMOCGI_03837 or JMOCGI_04758 | -
Undecaprenyl-diphosphatase | H2O + Undecaprenyl diphosphate -> H+ + Phosphate + Undecaprenyl phosphate | cytosol | - | JMOCGI_00184 | -

Genes: JMOCGI_00744, JMOCGI_03749, JMOCGI_04347, JMOCGI_04349, JMOCGI_04804, JMOCGI_03921, JMOCGI_01927, JMOCGI_04801, JMOCGI_01375, JMOCGI_04800, JMOCGI_01645, JMOCGI_03625, JMOCGI_01635, JMOCGI_02522, JMOCGI_04718, JMOCGI_00119, JMOCGI_00115, JMOCGI_01063, JMOCGI_01537, JMOCGI_02962, JMOCGI_03837, JMOCGI_04758, JMOCGI_04620, JMOCGI_01639, JMOCGI_04619, JMOCGI_00137, JMOCGI_03830, JMOCGI_04623, JMOCGI_02119, JMOCGI_04621, JMOCGI_04624, JMOCGI_03494, JMOCGI_03531, JMOCGI_00184, JMOCGI_02483